Starch and sucrose metabolism in Komagataeibacter xylinus E25
Subsystem of KBase model GCF_000550765.1, a genome-scale metabolic model of Komagataeibacter xylinus E25. It holds 7 reactions and 4 genes.
The model file names no subsystems; reactions are grouped by the subsystem or pathway that their identifiers have in BiGG, VMH, KEGG or MetaCyc, so a group may be only a fragment of its pathway.

- H2O + CELB => 2 beta-D-Glucose in the cytosol. cellobiose glucohydrolase (EC 3.2.1.21), encoded by H845_RS02210.
- H2O + Trehalose 6-phosphate => Phosphate + TRHL in the cytosol. Trehalose-6-phosphate phosphohydrolase (EC 3.1.3.12), encoded by H845_RS13755.
- H2O + TRHL <=> 2 D-Glucose in the cytosol. alpha,alpha-Trehalose glucohydrolase (EC 3.2.1.28), encoded by H845_RS14995.
- Maltose + Maltotetraose <=> D-Glucose + Maltopentaose in the cytosol. Amylomaltase (maltotetraose) (EC 2.4.1.25, 2.4.1.8, 3.2.1.20), encoded by H845_RS06370.
- Maltose + Maltopentaose <=> D-Glucose + Maltohexaose in the cytosol. Amylomaltase (maltopentaose) (EC 2.4.1.25, 2.4.1.8, 3.2.1.20), encoded by H845_RS06370.
- Maltose + Amylotriose <=> D-Glucose + Maltotetraose in the cytosol. Amylomaltase (maltotriose) (EC 2.4.1.25, 2.4.1.8, 3.2.1.20), encoded by H845_RS06370.
- H2O + CELB => 2 D-Glucose in the cytosol. cellobiose glucohydrolase (EC 3.2.1.21, 3.2.1.74), encoded by H845_RS02210.